D-Alanine metabolism in Streptococcus agalactiae
Subsystem of 1311.983 (emmamglass/Bacterial_Pathogens_GENRE_Database), a genome-scale metabolic model of Streptococcus agalactiae. It holds 3 reactions and 5 genes.
The model file names no subsystems; reactions are grouped by the subsystem or pathway that their identifiers have in BiGG, VMH, KEGG or MetaCyc, so a group may be only a fragment of its pathway.
The model names genes by KEGG entries, such as clw:CLAC_02295. These are probably homologs, not this organism's own genes.

- L-Alanine <-> D-Alanine in the cytosol. ALAR (EC 5.1.1.1), encoded by clw:CLAC_02295 or sag:SAG1684.
- ATP + 2 D-Alanine -> ADP + Phosphate + H+ + Ala-Ala in the cytosol. ALAALAr (EC 6.3.2.4), encoded by sagm:BSA_8560.
- (Ribitol phosphate)n + ATP + D-Alanine <-> O-D-Alanyl-poly(ribitol phosphate) + PPi + AMP + H+ in the cytosol. D-Alanine:poly(ribitol phosphate) ligase (AMP-forming) (EC 6.1.1.13), encoded by sag:SAG1790 or sag:SAG1788.

Genes: clw:CLAC_02295, sag:SAG1684, sagm:BSA_8560, sag:SAG1790, sag:SAG1788